# Pentose phosphate pathway - Sphingobium sp. YBL2
KEGG pathway syb00030
Organism: Sphingobium sp. YBL2 (Prokaryotes > Bacteria > Alphaproteobacteria > Sphingobium)
The steps and any description are KEGG's general ones. This genome's genes are matched to them by orthology.
Only part of this genome's gene assignments is listed here.
Class: Metabolism > Carbohydrate metabolism

The pentose phosphate pathway is a process of glucose turnover that produces NADPH as reducing equivalents and pentoses as essential parts of nucleotides. There are two different phases in the pathway. One is irreversible oxidative phase in which glucose-6P is converted to ribulose-5P by oxidative decarboxylation, and NADPH is generated. The other is reversible non-oxidative phase in which phosphorylated sugars are interconverted to generate xylulose-5P, ribulose-5P, and ribose-5P. Phosphoribosyl pyrophosphate (PRPP) formed from ribose-5P is an activated compound used in the biosynthesis of histidine and purine/pyrimidine nucleotides. This pathway map also shows the Entner-Doudoroff pathway where 6-P-gluconate is dehydrated and then cleaved into pyruvate and glyceraldehyde-3P.

Pentose phosphate pathway, non-oxidative phase, fructose-6P => ribose-5P (module M00007, complete in this genome)
1) D-Fructose 6-phosphate + D-Glyceraldehyde 3-phosphate <=> D-Erythrose 4-phosphate + D-Xylulose 5-phosphate (R01067, EC 2.2.1.1). Catalysed by transketolase: TZ53_20645.
2) D-Erythrose 4-phosphate + D-Fructose 6-phosphate <=> Sedoheptulose 7-phosphate + D-Glyceraldehyde 3-phosphate. Sedoheptulose 7-phosphate + D-Glyceraldehyde 3-phosphate <=> D-Erythrose 4-phosphate + D-Fructose 6-phosphate (R08575, EC 2.2.1.2). Catalysed by transaldolase: TZ53_14715.
3) Sedoheptulose 7-phosphate + D-Glyceraldehyde 3-phosphate <=> D-Ribose 5-phosphate + D-Xylulose 5-phosphate (R01641, EC 2.2.1.1). Catalysed by transketolase: TZ53_20645.
4) D-Xylulose 5-phosphate <=> D-Ribulose 5-phosphate. D-Ribulose 5-phosphate <=> D-Xylulose 5-phosphate (R01529, EC 5.1.3.1). Catalysed by ribulose-phosphate 3-epimerase: TZ53_10315.
5) D-Ribulose 5-phosphate <=> D-Ribose 5-phosphate. D-Ribose 5-phosphate <=> D-Ribulose 5-phosphate (R01056, EC 5.3.1.6). Catalysed by ribose 5-phosphate isomerase B: TZ53_17205.

Entner-Doudoroff pathway, glucose-6P => glyceraldehyde-3P + pyruvate (module M00008, complete in this genome)
1) beta-D-Glucose 6-phosphate => D-Glucono-1,5-lactone 6-phosphate. beta-D-Glucose 6-phosphate + NADP+ <=> D-Glucono-1,5-lactone 6-phosphate + NADPH + H+ (R02736, EC 1.1.1.363, 1.1.1.49). Catalysed by glucose-6-phosphate 1-dehydrogenase: TZ53_20005.
2) D-Glucono-1,5-lactone 6-phosphate => 6-Phospho-D-gluconate. D-Glucono-1,5-lactone 6-phosphate + H2O <=> 6-Phospho-D-gluconate (R02035, EC 3.1.1.31). Catalysed by 6-phosphogluconolactonase: TZ53_19985.
3) 6-Phospho-D-gluconate => 2-Dehydro-3-deoxy-6-phospho-D-gluconate. 6-Phospho-D-gluconate <=> 2-Dehydro-3-deoxy-6-phospho-D-gluconate + H2O (R02036, EC 4.2.1.12). Catalysed by phosphogluconate dehydratase: TZ53_20010.
4) 2-Dehydro-3-deoxy-6-phospho-D-gluconate <=> D-Glyceraldehyde 3-phosphate + Pyruvate (R05605, EC 4.1.2.14). Catalysed by 2-dehydro-3-deoxyphosphogluconate aldolase / (4S)-4-hydroxy-2-oxoglutarate aldolase: TZ53_20020.

Pentose phosphate pathway (Pentose phosphate cycle) (module M00004, partly present)
1) beta-D-Glucose 6-phosphate => D-Glucono-1,5-lactone 6-phosphate. Reaction R02736 (TZ53_20005), as in step 1 of module M00008. Alternatively: beta-D-Glucose 6-phosphate + NAD+ <=> D-Glucono-1,5-lactone 6-phosphate + NADH + H+ (R10907, EC 1.1.1.363). Catalysed by glucose-6-phosphate 1-dehydrogenase: TZ53_20005.
2) D-Glucono-1,5-lactone 6-phosphate => 6-Phospho-D-gluconate. Reaction R02035 (TZ53_19985), as in step 2 of module M00008.
3) 6-Phospho-D-gluconate => D-Ribulose 5-phosphate. Reaction R01528 or R10221.
4) D-Ribulose 5-phosphate <=> D-Xylulose 5-phosphate. Reaction R01529 (TZ53_10315), as in step 4 of module M00007.
5) From the product of step 3: D-Ribulose 5-phosphate <=> D-Ribose 5-phosphate. Reaction R01056 (TZ53_17205), as in step 5 of module M00007.
6) D-Ribose 5-phosphate + D-Xylulose 5-phosphate <=> Sedoheptulose 7-phosphate + D-Glyceraldehyde 3-phosphate. Reaction R01641 (TZ53_20645), as in step 3 of module M00007.
7) Sedoheptulose 7-phosphate + D-Glyceraldehyde 3-phosphate <=> D-Erythrose 4-phosphate + D-Fructose 6-phosphate. Reaction R08575 (TZ53_14715), as in step 2 of module M00007.
8) D-Erythrose 4-phosphate + D-Xylulose 5-phosphate <=> D-Fructose 6-phosphate + D-Glyceraldehyde 3-phosphate. Reaction R01067 (TZ53_20645), as in step 1 of module M00007.
9) D-Fructose 6-phosphate <=> alpha-D-Glucose 6-phosphate. alpha-D-Glucose 6-phosphate <=> D-Fructose 6-phosphate (R13199, EC 5.3.1.9). Catalysed by glucose-6-phosphate isomerase: TZ53_19060.
10) alpha-D-Glucose 6-phosphate <=> beta-D-Glucose 6-phosphate (R02739, EC 5.3.1.9). Catalysed by glucose-6-phosphate isomerase: TZ53_19060.

Further reactions
D-Fructose 1,6-bisphosphate <=> D-Glyceraldehyde 3-phosphate. D-Fructose 1,6-bisphosphate <=> Glycerone phosphate + D-Glyceraldehyde 3-phosphate (R01068, EC 4.1.2.13). Catalysed by fructose-bisphosphate aldolase, class I: TZ53_20630.
D-Ribose 5-phosphate <=> 5-Phospho-alpha-D-ribose 1-diphosphate. ATP + D-Ribose 5-phosphate <=> AMP + 5-Phospho-alpha-D-ribose 1-diphosphate (R01049, EC 2.7.6.1). Catalysed by ribose-phosphate pyrophosphokinase: TZ53_10200.
2-Dehydro-3-deoxy-D-gluconate => 2-Dehydro-3-deoxy-6-phospho-D-gluconate. ATP + 2-Dehydro-3-deoxy-D-gluconate <=> ADP + 2-Dehydro-3-deoxy-6-phospho-D-gluconate (R01541, EC 2.7.1.45). Catalysed by 2-dehydro-3-deoxygluconokinase: TZ53_20105.
D-Fructose 1,6-bisphosphate => D-Fructose 6-phosphate. D-Fructose 1,6-bisphosphate + H2O <=> D-Fructose 6-phosphate + Orthophosphate (R00762, EC 3.1.3.11). Catalysed by fructose-1,6-bisphosphatase I: TZ53_21360; fructose-1,6-bisphosphatase II / sedoheptulose-1,7-bisphosphatase: glpX (TZ53_12640).
alpha-D-Glucose 6-phosphate <=> beta-D-Fructose 6-phosphate (R02740, EC 5.3.1.9). Catalysed by glucose-6-phosphate isomerase: TZ53_19060.
D-Gluconic acid => 6-Phospho-D-gluconate. ATP + D-Gluconic acid <=> ADP + 6-Phospho-D-gluconate (R01737, EC 2.7.1.12). Catalysed by gluconokinase: TZ53_09770.
D-Glucono-1,5-lactone => D-Gluconic acid. D-Glucono-1,5-lactone + H2O <=> D-Gluconic acid (R01519, EC 3.1.1.17). Catalysed by gluconolactonase: TZ53_07570, TZ53_09745, TZ53_17070, TZ53_18020.
alpha-D-Ribose 1-phosphate <=> D-Ribose 5-phosphate (R01057, EC 5.4.2.2). Catalysed by phosphoglucomutase: TZ53_19435.
D-Glucose => D-Glucono-1,5-lactone. D-Glucose + Ubiquinone <=> D-Glucono-1,5-lactone + Ubiquinol (R06620, EC 1.1.5.2). Catalysed by quinoprotein glucose dehydrogenase: TZ53_07580, TZ53_07600, TZ53_12555, TZ53_18310, TZ53_24870.

Modules complete in this genome
Glucuronate degradation, glucuronate => pyruvate + glyceraldehyde-3P (M00061)
PRPP biosynthesis, ribose-5P => PRPP (M00005)
Pentose phosphate pathway, non-oxidative phase, fructose-6P => ribose-5P (M00007)
Entner-Doudoroff pathway, glucose-6P => glyceraldehyde-3P + pyruvate (M00008)
